# De Novo Triacylglycerol Biosynthesis TG(i-22:0/20:0/i-20:0) (SMP0041866, PW042770)

Organism: Homo sapiens
Category: Metabolic

## Description
A triglyceride (TG, triacylglycerol, TAG, or triacylglyceride) is an ester derived from glycerol and three fatty acids. Triglycerides are the main constituents of body fat in humans and other animals, as well as vegetable fat. They are also present in the blood to enable the bidirectional transference of adipose fat and blood glucose from the liver, and are a major component of human skin oils. (Wikipedia) De novo biosynthesis of triglycerides is also known as the phosphatidic acid pathway, and it is mainly associated with the liver and adipose tissue. All membrane-localized enzymes are coloured dark green in the image. First, dihydroxyacetone phosphate (or glycerone phosphate) from glycolysis is used by the cytosolic enzyme glycerol-3-phosphate dehydrogenase [NAD(+)] to synthesize sn-glycerol 3-phosphate. Second, the mitochondrial outer membrane enzyme glycerol-3-phosphate acyltransferase esterifies an acyl-group to the sn-1 position of sn-glycerol 3-phosphate to form 1-acyl-sn-glycerol 3-phosphate (lysophosphatidic acid or LPA). The next three steps are localized to the endoplasmic reticulum membrane. The enzyme 1-acyl-sn-glycerol-3-phosphate acyltransferase converts LPA into phosphatidic acid (1,2-diacyl-sn-glycerol 3-phosphate) by esterifying an acyl-group to the sn-2 position of the glycerol backbone. Next, magnesium-dependent phosphatidate phosphatase catalyzes the conversion of phosphatidic acid into diacylglycerol. Last, the enzyme diacylglycerol O-acyltransferase synthesizes triacylglycerol from diacylglycerol and a fatty acyl-CoA.

## Reactions and transport
1. NADH + Dihydroxyacetone phosphate + Hydrogen Ion => NAD + Glycerol 3-phosphate; catalysed by Glycerol-3-phosphate dehydrogenase [NAD(+)], cytoplasmic (GPD1)
2. Isodocosanoyl-CoA + Glycerol 3-phosphate => Coenzyme A + LPA(i-22:0/0:0); catalysed by Glycerol-3-phosphate acyltransferase 1, mitochondrial (GPAM)
3. Eicosanoyl-CoA + LPA(i-22:0/0:0) => Coenzyme A + PA(i-22:0/20:0); catalysed by 1-acyl-sn-glycerol-3-phosphate acyltransferase alpha (AGPAT1)
4. Water + PA(i-22:0/20:0) => DG(i-22:0/20:0/0:0) + Phosphate; catalysed by Phosphatidate phosphatase LPIN1 (LPIN1)
5. DG(i-22:0/20:0/0:0) + Isoeicosanoyl-CoA => Coenzyme A + TG(i-22:0/20:0/i-20:0); catalysed by Diacylglycerol O-acyltransferase 1 (DGAT1)

## Linked pathways
Glycolysis via Dihydroxyacetone phosphate

## Proteins
Glycerol-3-phosphate acyltransferase 1, mitochondrial (GPAM, Q9HCL2); Glycerol-3-phosphate dehydrogenase [NAD(+)], cytoplasmic (GPD1, P21695); 1-acyl-sn-glycerol-3-phosphate acyltransferase alpha (AGPAT1, Q99943); Diacylglycerol O-acyltransferase 1 (DGAT1, O75907); Phosphatidate phosphatase LPIN1 (LPIN1, Q14693)

## Metabolites
Coenzyme A; DG(i-22:0/20:0/0:0); Dihydroxyacetone phosphate; Eicosanoyl-CoA; Glycerol 3-phosphate; Hydrogen Ion; Isodocosanoyl-CoA; Isoeicosanoyl-CoA; LPA(i-22:0/0:0); NAD; NADH; PA(i-22:0/20:0); Phosphate; TG(i-22:0/20:0/i-20:0); Water

## References
PMID 18238778, PMID 21873652, PMID 16214399, PMID 8944226, PMID 24549054, PMID 7772607, PMID 14702039, PMID 17974005